iPfu, Genome-scale metabolic model of Pyrococcus furiosus Strain DSM 3638 (zhanglab/GEM-iPfu): "Energy metabolism"
Organism: an organism or community that the file does not name
4 reactions and 37 genes.

1. Archaeal-type sodium-drive ATP synthase (A0A1 ATP synthase)
   ADP [cytosol] + Phosphate [cytosol] + 4 Sodium [extracellular space] ⇌ H2O [cytosol] + ATP [cytosol] + 4 Sodium [cytosol]
   Genes: PF0184 and PF0183 and PF0182 and PF0181 and PF0180 and PF0179 and PF0178 and PF0177 and PF0176
   Evidence: PMID 24650628, 25593316, 17614964, 22800682

2. membrane bound hydrogenase
   2 Proton (H+) [cytosol] + 2 Reduced ferredoxin (2[4Fe-4S]) (Fdred) [cytosol] + Sodium [cytosol] → 2 Oxidized ferredoxin (2[4Fe-4S]) (Fdox) [cytosol] + Hydrogen [cytosol] + Sodium [extracellular space]
   Genes: PF1436 and PF1435 and PF1434 and PF1433 and PF1432 and PF1431 and PF1430 and PF1429 and PF1428 and PF1427 and PF1426 and PF1425 and PF1424 and PF1423
   Evidence: PMID 26808919, 22713092

3. membrane bound complex
   2 Proton (H+) [cytosol] + Sulfur [cytosol] + 2 Reduced ferredoxin (2[4Fe-4S]) (Fdred) [cytosol] + 2 Sodium [cytosol] → 2 Oxidized ferredoxin (2[4Fe-4S]) (Fdox) [cytosol] + Hydrogen sulfide [cytosol] + 2 Sodium [extracellular space]
   Genes: PF1453 and PF1452 and PF1451 and PF1450 and PF1449 and PF1448 and PF1447 and PF1446 and PF1445 and PF1444 and PF1443 and PF1442 and PF1441
   Evidence: PMID 21965560, 17449625, 26808919, 22713092, 28295726, 33230146
   Note: "the function of this reaction is still unclear"

4. Coenzyme A dependent NADPH sulfur oxidoreductase (NSR), EC 1.8.1.18
   NADPH + Proton (H+) + Sulfur → NADP + Hydrogen sulfide  (cytosol)
   Genes: PF1186
   Evidence: PMID 17449625, 21965560

Genes: PF0184, PF0183, PF0182, PF0181, PF0180, PF0179, PF0178, PF0177, PF0176, PF1436, PF1435, PF1434, PF1433, PF1432, PF1431, PF1430, PF1429, PF1428, PF1427, PF1426, PF1425, PF1424, PF1423, PF1453, PF1452, PF1451, PF1450, PF1449, PF1448, PF1447, PF1446, PF1445, PF1444, PF1443, PF1442, PF1441, PF1186